# Lysine biosynthesis - Anoxybacillus sp. B2M1
KEGG pathway anm00300
Organism: Anoxybacillus sp. B2M1 (Prokaryotes > Bacteria > Bacilli > Anoxybacillus)
Derived from the reference map by orthology, which does not show that the pathway is active here.
Class: Metabolism > Amino acid metabolism

Lysine biosynthesis, acetyl-DAP pathway, aspartate => lysine (module M00525, complete in this genome)
(1) L-Aspartate => 4-Phospho-L-aspartate. ATP + L-Aspartate <=> ADP + 4-Phospho-L-aspartate (R00480, EC 2.7.2.4). Catalysed by aspartate kinase: GFC28_1179, GFC28_2891, GFC28_3471.
(2) 4-Phospho-L-aspartate => L-Aspartate 4-semialdehyde. L-Aspartate 4-semialdehyde + Orthophosphate + NADP+ <=> 4-Phospho-L-aspartate + NADPH + H+ (R02291, EC 1.2.1.11). Catalysed by aspartate-semialdehyde dehydrogenase: asd (GFC28_1180).
(3) L-Aspartate 4-semialdehyde => (2S,4S)-4-Hydroxy-2,3,4,5-tetrahydrodipicolinate. L-Aspartate 4-semialdehyde + Pyruvate <=> (2S,4S)-4-Hydroxy-2,3,4,5-tetrahydrodipicolinate + H2O (R10147, EC 4.3.3.7). Catalysed by 4-hydroxy-tetrahydrodipicolinate synthase: dapA (GFC28_1178), dapA (GFC28_1576).
(4) (2S,4S)-4-Hydroxy-2,3,4,5-tetrahydrodipicolinate => 2,3,4,5-Tetrahydrodipicolinate. 2,3,4,5-Tetrahydrodipicolinate + NAD+ + H2O <=> (2S,4S)-4-Hydroxy-2,3,4,5-tetrahydrodipicolinate + NADH + H+ (R04198, EC 1.17.1.8). Catalysed by 4-hydroxy-tetrahydrodipicolinate reductase: dapB (GFC28_169). Alternatively: 2,3,4,5-Tetrahydrodipicolinate + NADP+ + H2O <=> (2S,4S)-4-Hydroxy-2,3,4,5-tetrahydrodipicolinate + NADPH + H+ (R04199, EC 1.17.1.8). Catalysed by 4-hydroxy-tetrahydrodipicolinate reductase: dapB.
(5) 2,3,4,5-Tetrahydrodipicolinate => N-Acetyl-L-2-amino-6-oxopimelate. 2,3,4,5-Tetrahydrodipicolinate + Acetyl-CoA + H2O <=> N-Acetyl-L-2-amino-6-oxopimelate + CoA (R04364, EC 2.3.1.89). Catalysed by tetrahydrodipicolinate N-acetyltransferase: dapD (GFC28_1403).
(6) N-Acetyl-L-2-amino-6-oxopimelate => N6-Acetyl-LL-2,6-diaminoheptanedioate. N6-Acetyl-LL-2,6-diaminoheptanedioate + 2-Oxoglutarate <=> N-Acetyl-L-2-amino-6-oxopimelate + L-Glutamate (R04467, EC 2.6.1.-). Catalysed by aminotransferase: GFC28_1425.
(7) N6-Acetyl-LL-2,6-diaminoheptanedioate <=> LL-2,6-Diaminoheptanedioate. N6-Acetyl-LL-2,6-diaminoheptanedioate + H2O <=> Acetate + LL-2,6-Diaminoheptanedioate (R02733, EC 3.5.1.47). Catalysed by N-acetyldiaminopimelate deacetylase: GFC28_1402.
(8) LL-2,6-Diaminoheptanedioate <=> meso-2,6-Diaminoheptanedioate (R02735, EC 5.1.1.7). Catalysed by diaminopimelate epimerase: dapF (GFC28_3215).
(9) meso-2,6-Diaminoheptanedioate => L-Lysine. meso-2,6-Diaminoheptanedioate <=> L-Lysine + CO2 (R00451, EC 4.1.1.20). Catalysed by diaminopimelate decarboxylase: lysA (GFC28_57).

Lysine biosynthesis, succinyl-DAP pathway, aspartate => lysine (module M00016, partly present)
(1) L-Aspartate => 4-Phospho-L-aspartate. Reaction R00480 (GFC28_1179, GFC28_2891, GFC28_3471), as in step 1 of module M00525.
(2) 4-Phospho-L-aspartate => L-Aspartate 4-semialdehyde. Reaction R02291 (asd), as in step 2 of module M00525.
(3) L-Aspartate 4-semialdehyde => (2S,4S)-4-Hydroxy-2,3,4,5-tetrahydrodipicolinate. Reaction R10147 (dapA), as in step 3 of module M00525.
(4) (2S,4S)-4-Hydroxy-2,3,4,5-tetrahydrodipicolinate => 2,3,4,5-Tetrahydrodipicolinate. Reaction R04198 (dapB), as in step 4 of module M00525. Alternatively: Reaction R04199 (dapB), as in step 4 of module M00525.
(5) 2,3,4,5-Tetrahydrodipicolinate => N-Succinyl-2-L-amino-6-oxoheptanedioate. Reaction R04365. No gene is listed for this step.
(6) N-Succinyl-2-L-amino-6-oxoheptanedioate <=> N-Succinyl-LL-2,6-diaminoheptanedioate. N-Succinyl-LL-2,6-diaminoheptanedioate + 2-Oxoglutarate <=> N-Succinyl-2-L-amino-6-oxoheptanedioate + L-Glutamate (R04475, EC 2.6.1.17). Catalysed by acetylornithine/N-succinyldiaminopimelate aminotransferase: argD (GFC28_1820).
(7) N-Succinyl-LL-2,6-diaminoheptanedioate => LL-2,6-Diaminoheptanedioate. N-Succinyl-LL-2,6-diaminoheptanedioate + H2O <=> Succinate + LL-2,6-Diaminoheptanedioate (R02734, EC 3.5.1.18). Catalysed by succinyl-diaminopimelate desuccinylase: GFC28_3340.
(8) LL-2,6-Diaminoheptanedioate <=> meso-2,6-Diaminoheptanedioate. Reaction R02735 (dapF), as in step 8 of module M00525.
(9) meso-2,6-Diaminoheptanedioate => L-Lysine. Reaction R00451 (lysA), as in step 9 of module M00525.

Further reactions
- 2,3,4,5-Tetrahydrodipicolinate <=> LL-2,6-Diaminoheptanedioate. LL-2,6-Diaminoheptanedioate + 2-Oxoglutarate <=> 2,3,4,5-Tetrahydrodipicolinate + L-Glutamate + H2O (R07613, EC 2.6.1.83). Catalysed by LL-diaminopimelate aminotransferase: GFC28_854.
- meso-2,6-Diaminoheptanedioate => UDP-N-acetylmuramoyl-L-alanyl-gamma-D-glutamyl-meso-2,6-diaminopimelate. ATP + UDP-N-acetylmuramoyl-L-alanyl-D-glutamate + meso-2,6-Diaminoheptanedioate <=> ADP + Orthophosphate + UDP-N-acetylmuramoyl-L-alanyl-gamma-D-glutamyl-meso-2,6-diaminopimelate (R02788, EC 6.3.2.13). Catalysed by UDP-N-acetylmuramoyl-L-alanyl-D-glutamate--2,6-diaminopimelate ligase: murE (GFC28_1329).
- UDP-N-acetylmuramoyl-L-alanyl-gamma-D-glutamyl-meso-2,6-diaminopimelate => UDP-N-acetylmuramoyl-L-alanyl-D-glutamyl-6-carboxy-L-lysyl-D-alanyl-D-alanine. ATP + UDP-N-acetylmuramoyl-L-alanyl-gamma-D-glutamyl-meso-2,6-diaminopimelate + D-Alanyl-D-alanine <=> ADP + Orthophosphate + UDP-N-acetylmuramoyl-L-alanyl-D-glutamyl-6-carboxy-L-lysyl-D-alanyl-D-alanine (R04617, EC 6.3.2.10). Catalysed by UDP-N-acetylmuramoyl-tripeptide--D-alanyl-D-alanine ligase: murF (GFC28_2400).
- L-Homoserine <=> L-Aspartate 4-semialdehyde. L-Homoserine + NAD+ <=> L-Aspartate 4-semialdehyde + NADH + H+ (R01773, EC 1.1.1.3). Catalysed by homoserine dehydrogenase: GFC28_3206.
- L-Homoserine <=> L-Aspartate 4-semialdehyde. L-Homoserine + NADP+ <=> L-Aspartate 4-semialdehyde + NADPH + H+ (R01775, EC 1.1.1.3). Catalysed by homoserine dehydrogenase: GFC28_3206.

Modules complete in this genome
- Lysine biosynthesis, DAP aminotransferase pathway, aspartate => lysine (M00527)
- Lysine biosynthesis, acetyl-DAP pathway, aspartate => lysine (M00525)
